bin1 (pavan-kumar-s/community_modelling): palmitoleate biosynthesis I (from (5Z)-dodec-5-enoate)
Organism: an organism or community that the file does not name
62 reactions and 13 genes.

1. Dodecanoyl-[acyl-carrier protein]:malonyl-CoA C-acyltransferase(decarboxylating, oxoacyl- and enoyl-reducing) (rxn05324_c0), EC 2.3.1.86
   H+ + NADH + (2E)-Dodecenoyl-[acp] → NAD + Dodecanoyl-ACP  (cytosol)
   Genes: NODE_1_484047_485702 or NODE_22_71710_70094 or NODE_1_681419_680643
   KEGG R04724; MetaNetX MNXR109080

2. dodecanoyl-[acyl-carrier-protein]:malonyl-[acyl-carrier-protein] C-acyltransferase (decarboxylating) (rxn05345_c0), EC 2.3.1.86
   H+ + Dodecanoyl-ACP + Malonyl-acyl-carrierprotein- → CO2 + 3-oxotetradecanoyl-acp + ACP  (cytosol)
   Genes: NODE_1_484047_485702 or NODE_22_71710_70094 or NODE_1_39368_40531 or NODE_22_102612_101662 or NODE_22_99431_98193 or NODE_3_166320_167504 or NODE_8_158407_157193
   KEGG R04726; MetaNetX MNXR109082

3. (3R)-3-Hydroxytetradecanoyl-[acyl-carrier-protein]:NADP+ oxidoreductase (rxn05342_c0), EC 2.3.1.86
   NADP + HMA ⇌ H+ + NADPH + 3-oxotetradecanoyl-acp  (cytosol)
   Genes: NODE_1_484047_485702 or NODE_22_71710_70094 or NODE_22_100701_99970
   KEGG R04566; MetaNetX MNXR94944

4. Dodecanoyl-[acyl-carrier-protein] hydrolase (rxn06556_c0), EC 3.1.2.14
   H2O + Dodecanoyl-ACP → H+ + ACP + ddca  (cytosol)
   Genes: NODE_3_259045_258422 or NODE_3_253142_250644
   KEGG R04014; MetaNetX MNXR108591

5. (3R)-3-Hydroxybutanoyl-[acyl-carrier-protein] hydro-lyase (rxn05329_c0), EC 4.2.1.59, 4.2.1.58, 4.2.1.60, 4.2.1.61
   (R)-3-Hydroxybutanoyl-[acyl-carrier protein] → H2O + But-2-enoyl-[acyl-carrier protein]  (cytosol)
   Genes: NODE_12_242653_242138 or NODE_5_361270_361710
   KEGG R04428; MetaNetX MNXR94886

6. Butyryl-[acyl-carrier protein]:malonyl-CoA C-acyltransferase(decarboxylating, oxoacyl- and enoyl-reducing) (rxn05322_c0), EC 2.3.1.86
   H+ + NADH + But-2-enoyl-[acyl-carrier protein] → NAD + Butyryl-ACP  (cytosol)
   Genes: NODE_1_484047_485702 or NODE_22_71710_70094 or NODE_1_681419_680643
   KEGG R04429; MetaNetX MNXR108883

7. butyryl-[acyl-carrier protein]:malonyl-[acyl-carrier-protein] C-acyltransferase (decarboxylating) (rxn05346_c0), EC 2.3.1.86
   H+ + Butyryl-ACP + Malonyl-acyl-carrierprotein- → CO2 + 3-Oxohexanoyl-[acp] + ACP  (cytosol)
   Genes: NODE_1_484047_485702 or NODE_22_71710_70094 or NODE_1_39368_40531 or NODE_22_102612_101662 or NODE_22_99431_98193 or NODE_3_166320_167504 or NODE_8_158407_157193
   KEGG R04952; MetaNetX MNXR109245

8. (3R)-3-Hydroxyhexanoyl-[acyl-carrier-protein]:NADP+ oxidoreductase (rxn05337_c0), EC 2.3.1.86
   NADP + D-3-Hydroxyhexanoyl-[acp] ⇌ H+ + NADPH + 3-Oxohexanoyl-[acp]  (cytosol)
   Genes: NODE_1_484047_485702 or NODE_22_71710_70094 or NODE_22_100701_99970
   KEGG R04953; MetaNetX MNXR94952

9. 3-hydroxyacyl-[acyl-carrier-protein] dehydratase (n-C4:0) (rxn07981_c0), EC 4.2.1.59, 4.2.1.58, 4.2.1.60, 4.2.1.61
   (R)-3-Hydroxyacyl-[acyl-carrier protein] ⇌ H2O + But-2-enoyl-[acyl-carrier protein]  (cytosol)
   Genes: NODE_12_242653_242138 or NODE_5_361270_361710

10. (3R)-3-Hydroxybutanoyl-[acyl-carrier-protein] hydro-lyase (rxn05330_c0), EC 2.3.1.86
   D-3-Hydroxyhexanoyl-[acp] ⇌ H2O + (2E)-Hexenoyl-[acp]  (cytosol)
   Genes: NODE_1_484047_485702 or NODE_22_71710_70094 or NODE_12_242653_242138 or NODE_5_361270_361710
   KEGG R04954; MetaNetX MNXR94887

11. Hexanoyl-[acyl-carrier protein]:malonyl-CoA C-acyltransferase(decarboxylating, oxoacyl- and enoyl-reducing) (rxn05326_c0), EC 2.3.1.86
   H+ + NADH + (2E)-Hexenoyl-[acp] → NAD + Hexanoyl-ACP  (cytosol)
   Genes: NODE_1_484047_485702 or NODE_22_71710_70094 or NODE_1_681419_680643
   KEGG R04955; MetaNetX MNXR109246

12. hexanoyl-[acyl-carrier protein]:malonyl-[acyl-carrier-protein] C-acyltransferase (decarboxylating) (rxn05350_c0), EC 2.3.1.86
   H+ + Hexanoyl-ACP + Malonyl-acyl-carrierprotein- → CO2 + 3-oxooctanoyl-acp + ACP  (cytosol)
   Genes: NODE_1_484047_485702 or NODE_22_71710_70094 or NODE_1_39368_40531 or NODE_22_102612_101662 or NODE_22_99431_98193 or NODE_3_166320_167504 or NODE_8_158407_157193
   KEGG R04957; MetaNetX MNXR109248

13. (3R)-3-Hydroxyoctanoyl-[acyl-carrier-protein]:NADP+ oxidoreductase (rxn05341_c0), EC 2.3.1.86
   NADP + (R)-3-Hydroxyoctanoyl-[acyl-carrier protein] ⇌ H+ + NADPH + 3-oxooctanoyl-acp  (cytosol)
   Genes: NODE_1_484047_485702 or NODE_22_71710_70094 or NODE_22_100701_99970
   KEGG R04536; MetaNetX MNXR94953

14. (3R)-3-Hydroxypalmitoyl-[acyl-carrier-protein] hydro-lyase (rxn05332_c0), EC 2.3.1.86
   R-3-hydroxypalmitoyl-acyl-carrierprotein- ⇌ H2O + (2E)-Hexadecenoyl-[acp]  (cytosol)
   Genes: NODE_1_484047_485702 or NODE_22_71710_70094 or NODE_12_242653_242138 or NODE_5_361270_361710
   KEGG R04544; MetaNetX MNXR94881

15. Hexadecanoyl-[acyl-carrier protein]:malonyl-CoA C-acyltransferase(decarboxylating, oxoacyl- and enoyl-reducing) (rxn05328_c0), EC 2.3.1.86
   H+ + NADH + (2E)-Hexadecenoyl-[acp] → NAD + hexadecanoyl-acp  (cytosol)
   Genes: NODE_1_484047_485702 or NODE_22_71710_70094 or NODE_1_681419_680643
   KEGG R04969; MetaNetX MNXR109258

16. trans hexadecenoyl-[acp] reductase (rxn08392_c0), EC 1.3.1.9
   H+ + NADH + (2E)-Hexadecenoyl-[acp] → NAD + Palmitoyl-ACP  (cytosol)
   Genes: NODE_1_681419_680643

17. 3-oxoacyl-[acyl-carrier-protein] synthase (n-C18:0) (rxn08001_c0), EC 2.3.1.179, 2.3.1.41
   H+ + Malonyl-acyl-carrierprotein- + Palmitoyl-ACP → CO2 + ACP + 3-Oxooctadecanoyl-[acyl-carrier protein]  (cytosol)
   Genes: NODE_1_39368_40531 or NODE_22_99431_98193 or NODE_3_166320_167504 or NODE_8_158407_157193

18. 3-oxoacyl-[acyl-carrier-protein] reductase (n-C18:0) (rxn07992_c0), EC 1.1.1.100
   H+ + NADPH + 3-Oxooctadecanoyl-[acyl-carrier protein] ⇌ NADP + R-3-Hydroxyoctadecanoyl-acyl-carrierprotein-  (cytosol)
   Genes: NODE_22_100701_99970

19. 3-hydroxyacyl-[acyl-carrier-protein] dehydratase (n-C18:0) (rxn07979_c0), EC 4.2.1.59, 4.2.1.58, 4.2.1.60, 4.2.1.61
   R-3-Hydroxyoctadecanoyl-acyl-carrierprotein- → H2O + trans-octadec-2-enoyl-[acyl-carrier protein]  (cytosol)
   Genes: NODE_12_242653_242138 or NODE_5_361270_361710
   KEGG R07764; MetaNetX MNXR94883

20. (3R)-3-Hydroxybutanoyl-[acyl-carrier-protein] hydro-lyase (rxn05334_c0), EC 2.3.1.86
   (R)-3-Hydroxyoctanoyl-[acyl-carrier protein] → H2O + (2E)-Octenoyl-[acp]  (cytosol)
   Genes: NODE_1_484047_485702 or NODE_22_71710_70094 or NODE_12_242653_242138 or NODE_5_361270_361710
   KEGG R04537; MetaNetX MNXR94888

21. Octanoyl-[acyl-carrier protein]:malonyl-CoA C-acyltransferase(decarboxylating, oxoacyl- and enoyl-reducing) (rxn05325_c0), EC 2.3.1.86
   H+ + NADH + (2E)-Octenoyl-[acp] → NAD + Octanoyl-ACP  (cytosol)
   Genes: NODE_1_484047_485702 or NODE_22_71710_70094 or NODE_1_681419_680643
   KEGG R04958; MetaNetX MNXR109249

22. Octanoyl-[acyl-carrier protein]:malonyl-[acyl-carrier-protein] C-acyltransferase (decarboxylating) (rxn05343_c0), EC 2.3.1.86
   H+ + Octanoyl-ACP + Malonyl-acyl-carrierprotein- → CO2 + 3-oxodecanoyl-acp + ACP  (cytosol)
   Genes: NODE_1_484047_485702 or NODE_22_71710_70094 or NODE_1_39368_40531 or NODE_22_102612_101662 or NODE_22_99431_98193 or NODE_3_166320_167504 or NODE_8_158407_157193
   KEGG R04960; MetaNetX MNXR109251

23. (3R)-3-Hydroxydecanoyl-[acyl-carrier-protein]:NADP+ oxidoreductase (rxn05338_c0), EC 2.3.1.86
   H+ + NADPH + 3-oxodecanoyl-acp → NADP + (R)-3-Hydroxydecanoyl-[acyl-carrier protein]  (cytosol)
   Genes: NODE_1_484047_485702 or NODE_22_71710_70094 or NODE_22_100701_99970
   KEGG R04534; MetaNetX MNXR94941

24. (3R)-3-Hydroxybutanoyl-[acyl-carrier-protein] hydro-lyase (rxn05333_c0), EC 2.3.1.86
   (R)-3-Hydroxydecanoyl-[acyl-carrier protein] ⇌ H2O + (2E)-Decenoyl-[acp]  (cytosol)
   Genes: NODE_1_484047_485702 or NODE_22_71710_70094 or NODE_12_242653_242138 or NODE_5_361270_361710
   KEGG R04535; MetaNetX MNXR94876

25. Decanoyl-[acyl-carrier protein]:malonyl-CoA C-acyltransferase(decarboxylating, oxoacyl- and enoyl-reducing) (rxn05327_c0), EC 2.3.1.86
   H+ + NADH + (2E)-Decenoyl-[acp] → NAD + Decanoyl-ACP  (cytosol)
   Genes: NODE_1_484047_485702 or NODE_22_71710_70094 or NODE_1_681419_680643
   KEGG R04961; MetaNetX MNXR109252

26. Decanoyl-[acyl-carrier protein]:malonyl-[acyl-carrier-protein] C-acyltransferase (decarboxylating) (rxn05348_c0), EC 2.3.1.86
   H+ + Decanoyl-ACP + Malonyl-acyl-carrierprotein- → CO2 + 3-oxododecanoyl-acp + ACP  (cytosol)
   Genes: NODE_1_484047_485702 or NODE_22_71710_70094 or NODE_1_39368_40531 or NODE_22_102612_101662 or NODE_22_99431_98193 or NODE_3_166320_167504 or NODE_8_158407_157193
   KEGG R04963; MetaNetX MNXR109254

27. (3R)-3-Hydroxydodecanoyl-[acyl-carrier-protein]:NADP+ oxidoreductase (rxn05340_c0), EC 2.3.1.86
   NADP + D-3-Hydroxydodecanoyl-[acp] ⇌ H+ + NADPH + 3-oxododecanoyl-acp  (cytosol)
   Genes: NODE_1_484047_485702 or NODE_22_71710_70094 or NODE_22_100701_99970
   KEGG R04964; MetaNetX MNXR94942

28. fatty-acyl-ACP hydrolase (rxn08433_c0), EC 3.1.2.14
   H2O + Decanoyl-ACP → H+ + ACP + Decanoate  (cytosol)
   Genes: NODE_3_259045_258422
   KEGG R08158; MetaNetX MNXR111735

29. fatty-acyl-ACP hydrolase (rxn08438_c0), EC 3.1.2.14
   H2O + Octanoyl-ACP → H+ + ACP + octanoate  (cytosol)
   Genes: NODE_3_259045_258422
   KEGG R08157; MetaNetX MNXR111734

30. (3R)-3-Hydroxypalmitoyl-[acyl-carrier-protein] hydro-lyase (rxn05335_c0), EC 2.3.1.86
   HMA ⇌ H2O + (2E)-Tetradecenoyl-[acp]  (cytosol)
   Genes: NODE_1_484047_485702 or NODE_22_71710_70094 or NODE_12_242653_242138 or NODE_5_361270_361710
   KEGG R04568; MetaNetX MNXR94879

31. Tetradecanoyl-[acyl-carrier protein]:malonyl-CoA C-acyltransferase(decarboxylating, oxoacyl- and enoyl-reducing) (rxn05323_c0), EC 2.3.1.86
   H+ + NADH + (2E)-Tetradecenoyl-[acp] → NAD + Myristoyl-ACP  (cytosol)
   Genes: NODE_1_484047_485702 or NODE_22_71710_70094 or NODE_1_681419_680643
   KEGG R04966; MetaNetX MNXR109255

32. Tetradecanoyl-[acyl-carrier protein]:malonyl-[acyl-carrier-protein] C-acyltransferase (decarboxylating) (rxn05344_c0), EC 2.3.1.86
   H+ + Myristoyl-ACP + Malonyl-acyl-carrierprotein- → CO2 + 3-oxohexadecanoyl-acp + ACP  (cytosol)
   Genes: NODE_1_484047_485702 or NODE_22_71710_70094 or NODE_1_39368_40531 or NODE_22_102612_101662 or NODE_22_99431_98193 or NODE_3_166320_167504 or NODE_8_158407_157193
   KEGG R04968; MetaNetX MNXR109257

33. (3R)-3-Hydroxypalmitoyl-[acyl-carrier-protein]:NADP+ oxidoreductase (rxn05336_c0), EC 2.3.1.86
   NADP + R-3-hydroxypalmitoyl-acyl-carrierprotein- ⇌ H+ + NADPH + 3-oxohexadecanoyl-acp  (cytosol)
   Genes: NODE_1_484047_485702 or NODE_22_71710_70094 or NODE_22_100701_99970
   KEGG R04543; MetaNetX MNXR94946

34. fatty-acyl-ACP hydrolase (rxn08434_c0), EC 3.1.2.14
   H2O + Myristoyl-ACP → H+ + ACP + Myristic acid  (cytosol)
   Genes: NODE_3_259045_258422
   KEGG R08159; MetaNetX MNXR111736

35. (3R)-3-Hydroxybutanoyl-[acyl-carrier protein]:NADP+ oxidoreductase (rxn05339_c0), EC 2.3.1.86
   NADP + (R)-3-Hydroxybutanoyl-[acyl-carrier protein] ⇌ H+ + NADPH + Acetoacetyl-ACP  (cytosol)
   Genes: NODE_1_484047_485702 or NODE_22_71710_70094 or NODE_22_100701_99970
   KEGG R04533; MetaNetX MNXR94951

36. Acyl-[acyl-carrier-protein]:malonyl-[acyl-carrier-protein] C-acyltransferase (decarboxylating) (rxn05347_c0), EC 2.3.1.86
   H+ + Malonyl-acyl-carrierprotein- + Acetyl-ACP → CO2 + Acetoacetyl-ACP + ACP  (cytosol)
   Genes: NODE_1_484047_485702 or NODE_22_71710_70094 or NODE_1_39368_40531 or NODE_22_102612_101662 or NODE_22_99431_98193 or NODE_3_166320_167504 or NODE_8_158407_157193
   KEGG R04355; MetaNetX MNXR100912

37. acyl-[acyl-carrier-protein]:NAD+ oxidoreductase (rxn05994_c0), EC 1.3.1.9
   H+ + NADH + trans-2,3-Dehydroacyl-[acyl-carrier protein] → NAD + Acyl-[acyl-carrier protein]  (cytosol)
   Genes: NODE_1_681419_680643
   KEGG R01403; MetaNetX MNXR106970

38. (3R)-3-Hydroxypalmitoyl-[acyl-carrier protein] hydro-lyase (rxn06698_c0), EC 4.2.1.59, 4.2.1.58, 4.2.1.60, 4.2.1.61
   R-3-hydroxypalmitoyl-acyl-carrierprotein- ⇌ H2O + 2-Hexadecenoyl-[acyl-carrier protein]  (cytosol)
   Genes: NODE_12_242653_242138 or NODE_5_361270_361710

39. rxn07579 (rxn07579_c0), EC 1.3.1.9
   H+ + NADH + (2E)-Octadecenoyl-[acp] → NAD + Stearoyl-[acyl-carrier protein]  (cytosol)
   Genes: NODE_1_681419_680643
   KEGG R07765; MetaNetX MNXR111353

40. RXN-9548 (rxn34724_c0), EC 3.1.2.14
   H2O + Stearoyl-[acyl-carrier protein] → H+ + ACP + ocdca  (cytosol)
   Genes: NODE_3_259045_258422

41. 3-oxoacyl-[acyl-carrier-protein] synthase (n-C12:1) (rxn07997_c0), EC 2.3.1.179, 2.3.1.41
   H+ + Malonyl-acyl-carrierprotein- + cis-dec-3-enoyl-[acyl-carrier protein] → CO2 + ACP + 3-oxo-cis-dodec-5-enoyl-[acyl-carrier protein]  (cytosol)
   Genes: NODE_1_39368_40531 or NODE_22_99431_98193 or NODE_3_166320_167504 or NODE_8_158407_157193

42. 3-oxoacyl-[acyl-carrier-protein] reductase (n-C12:1) (rxn07987_c0), EC 1.1.1.100
   H+ + NADPH + 3-oxo-cis-dodec-5-enoyl-[acyl-carrier protein] ⇌ NADP + (R)-3-hydroxy-cis-dodec-5-enoyl-[acyl-carrier protein]  (cytosol)
   Genes: NODE_22_100701_99970

43. 3-hydroxyacyl-[acyl-carrier-protein] dehydratase (n-C12:1) (rxn07976_c0), EC 4.2.1.59, 4.2.1.58, 4.2.1.60, 4.2.1.61
   (R)-3-hydroxy-cis-dodec-5-enoyl-[acyl-carrier protein] → H2O + trans-3-cis-5-dodecenoyl-[acyl-carrier protein]  (cytosol)
   Genes: NODE_12_242653_242138 or NODE_5_361270_361710

44. enoyl-[acyl-carrier-protein] reductase (NADH) (n-C12:1) (rxn08386_c0), EC 1.3.1.9
   H+ + NADH + trans-3-cis-5-dodecenoyl-[acyl-carrier protein] ⇌ NAD + cis-dodec-5-enoyl-[acyl-carrier protein]  (cytosol)
   Genes: NODE_1_681419_680643

45. 3-oxoacyl-[acyl-carrier-protein] synthase (n-C14:1) (rxn07998_c0), EC 2.3.1.179, 2.3.1.41
   H+ + Malonyl-acyl-carrierprotein- + cis-dodec-5-enoyl-[acyl-carrier protein] → CO2 + ACP + 3-oxo-cis-myristol-7-eoyl-[acyl-carrier protein]  (cytosol)
   Genes: NODE_1_39368_40531 or NODE_22_99431_98193 or NODE_3_166320_167504 or NODE_8_158407_157193

46. 3-oxoacyl-[acyl-carrier-protein] reductase (n-C14:1) (rxn07989_c0), EC 1.1.1.100
   H+ + NADPH + 3-oxo-cis-myristol-7-eoyl-[acyl-carrier protein] ⇌ NADP + (R)-3-hydroxy-cis-myristol-7-eoyl-[acyl-carrier protein]  (cytosol)
   Genes: NODE_22_100701_99970

47. 3-hydroxyacyl-[acyl-carrier-protein] dehydratase (n-C14:1) (rxn07977_c0), EC 4.2.1.59, 4.2.1.58, 4.2.1.60, 4.2.1.61
   (R)-3-hydroxy-cis-myristol-7-eoyl-[acyl-carrier protein] → H2O + trans-3-cis-7-myristoleoyl-[acyl-carrier protein]  (cytosol)
   Genes: NODE_12_242653_242138 or NODE_5_361270_361710

48. enoyl-[acyl-carrier-protein] reductase (NADH) (n-C14:1) (rxn08390_c0), EC 1.3.1.9
   H+ + NADH + trans-3-cis-7-myristoleoyl-[acyl-carrier protein] ⇌ NAD + Tetradecenoyl-ACP  (cytosol)
   Genes: NODE_1_681419_680643

49. 3-oxoacyl-[acyl-carrier-protein] synthase (n-C16:1) (rxn08000_c0), EC 2.3.1.179, 2.3.1.41
   H+ + Malonyl-acyl-carrierprotein- + Tetradecenoyl-ACP → CO2 + ACP + 3-oxo-cis-palm-9-eoyl-[acyl-carrier protein]  (cytosol)
   Genes: NODE_1_39368_40531 or NODE_22_99431_98193 or NODE_3_166320_167504 or NODE_8_158407_157193

50. 3-oxoacyl-[acyl-carrier-protein] reductase (n-C16:1) (rxn07991_c0), EC 1.1.1.100
   H+ + NADPH + 3-oxo-cis-palm-9-eoyl-[acyl-carrier protein] ⇌ NADP + (R)-3-hydroxy-cis-palm-9-eoyl-[acyl-carrier protein]  (cytosol)
   Genes: NODE_22_100701_99970

51. 3-hydroxyacyl-[acyl-carrier-protein] dehydratase (n-C16:1) (rxn07978_c0), EC 4.2.1.59, 4.2.1.58, 4.2.1.60, 4.2.1.61
   (R)-3-hydroxy-cis-palm-9-eoyl-[acyl-carrier protein] → H2O + trans-3-cis-9-palmitoleoyl-[acyl-carrier protein]  (cytosol)
   Genes: NODE_12_242653_242138 or NODE_5_361270_361710

52. enoyl-[acyl-carrier-protein] reductase (NADH) (n-C16:1) (rxn08394_c0), EC 1.3.1.9
   H+ + NADH + trans-3-cis-9-palmitoleoyl-[acyl-carrier protein] ⇌ NAD + Hexadecenoyl-ACP  (cytosol)
   Genes: NODE_1_681419_680643

53. 3-oxoacyl-[acyl-carrier-protein] synthase (n-C18:1) (rxn08002_c0), EC 2.3.1.179, 2.3.1.41
   H+ + Malonyl-acyl-carrierprotein- + Hexadecenoyl-ACP → CO2 + ACP + 3-oxo-cis-vacc-11-enoyl-[acyl-carrier protein]  (cytosol)
   Genes: NODE_1_39368_40531 or NODE_22_99431_98193 or NODE_3_166320_167504 or NODE_8_158407_157193

54. 3-oxoacyl-[acyl-carrier-protein] reductase (n-C18:1) (rxn07993_c0), EC 1.1.1.100
   H+ + NADPH + 3-oxo-cis-vacc-11-enoyl-[acyl-carrier protein] ⇌ NADP + (R)-3-hydroxy-cis-vacc-11-enoyl-[acyl-carrier protein]  (cytosol)
   Genes: NODE_22_100701_99970

55. 3-hydroxyacyl-[acyl-carrier-protein] dehydratase (n-C18:1) (rxn07980_c0), EC 4.2.1.59, 4.2.1.58, 4.2.1.60, 4.2.1.61
   (R)-3-hydroxy-cis-vacc-11-enoyl-[acyl-carrier protein] → H2O + trans-3-cis-11-vacceoyl-[acyl-carrier protein]  (cytosol)
   Genes: NODE_12_242653_242138 or NODE_5_361270_361710

56. enoyl-[acyl-carrier-protein] reductase (NADH) (n-C18:1) (rxn08398_c0), EC 1.3.1.9
   H+ + NADH + trans-3-cis-11-vacceoyl-[acyl-carrier protein] ⇌ NAD + Octadecenoyl-ACP  (cytosol)
   Genes: NODE_1_681419_680643

57. fatty-acyl-ACP hydrolase (rxn09456_c0), EC 3.1.2.14
   H2O + Octadecanoyl-ACP → H+ + ACP + ocdca  (cytosol)
   Genes: NODE_3_259045_258422

58. b-ketoacyl synthetase (Iso-C14:0) (rxn13667_c0), EC 2.3.1.179, 2.3.1.41
   12 H+ + 8 NADPH + 4 Malonyl-acyl-carrierprotein- + Iso-C6:0 ACP → 4 H2O + 4 CO2 + 8 NADP + 4 ACP + Iso-C14:0 ACP  (cytosol)
   Genes: NODE_1_39368_40531 or NODE_22_99431_98193 or NODE_3_166320_167504 or NODE_8_158407_157193

59. b-ketoacyl synthetase (Iso-C15:0) (rxn13668_c0), EC 2.3.1.179, 2.3.1.41
   12 H+ + 8 NADPH + 4 Malonyl-acyl-carrierprotein- + Iso-C7:0 ACP → 4 H2O + 4 CO2 + 8 NADP + 4 ACP + iso-C15:0 ACP  (cytosol)
   Genes: NODE_1_39368_40531 or NODE_22_99431_98193 or NODE_3_166320_167504 or NODE_8_158407_157193

60. b-ketoacyl synthetase (C15:0) (rxn13669_c0), EC 2.3.1.179, 2.3.1.41
   15 H+ + 10 NADPH + 5 Malonyl-acyl-carrierprotein- + Fatty Acid (n-C5:0 ACP) → 5 H2O + 5 CO2 + 10 NADP + 5 ACP + pentadecanoyl-ACP (n-C15:0ACP)  (cytosol)
   Genes: NODE_1_39368_40531 or NODE_22_99431_98193 or NODE_3_166320_167504 or NODE_8_158407_157193

61. b-ketoacyl synthetase (Iso-C16:0) (rxn13671_c0), EC 2.3.1.179, 2.3.1.41
   15 H+ + 10 NADPH + 5 Malonyl-acyl-carrierprotein- + Iso-C6:0 ACP → 5 H2O + 5 CO2 + 10 NADP + 5 ACP + Iso-C16:0 ACP  (cytosol)
   Genes: NODE_1_39368_40531 or NODE_22_99431_98193 or NODE_3_166320_167504 or NODE_8_158407_157193

62. b-ketoacyl synthetase (C17:0) (rxn13673_c0), EC 2.3.1.179, 2.3.1.41
   18 H+ + 12 NADPH + 6 Malonyl-acyl-carrierprotein- + Fatty Acid (n-C5:0 ACP) → 6 H2O + 6 CO2 + 12 NADP + 6 ACP + heptadecanoyl-ACP (n-C17:0ACP)  (cytosol)
   Genes: NODE_1_39368_40531 or NODE_22_99431_98193 or NODE_3_166320_167504 or NODE_8_158407_157193

Genes: NODE_1_484047_485702, NODE_22_71710_70094, NODE_1_681419_680643, NODE_12_242653_242138, NODE_5_361270_361710, NODE_22_100701_99970, NODE_1_39368_40531, NODE_22_102612_101662, NODE_22_99431_98193, NODE_3_166320_167504, NODE_8_158407_157193, NODE_3_259045_258422, NODE_3_253142_250644